iCN718 strain model 470.3354: Porphyrin and chlorophyll metabolism
Organism: Acinetobacter baumannii strain 470.3354
20 reactions and 13 genes.

reaction | equation | compartment | EC | gene rule | PMID
GLUTRR: Glutamyl-tRNA reductase | L-Glutamyl-tRNA(Glu) + H+ + NADPH → L-Glutamate 1-semialdehyde + NADP+ + TRNA (Glu) | cytosol | 1.2.1.70 | ABAYE2976 | -
G1SAT: Glutamate-1-semialdehyde aminotransferase | L-Glutamate 1-semialdehyde → 5-Amino-4-oxopentanoate | cytosol | 5.4.3.8 | ABAYE1011 | -
PPBNGS: Porphobilinogen synthase | 2 5-Amino-4-oxopentanoate → 2 H2O + H+ + Porphobilinogen | cytosol | 4.2.1.24 | ABAYE2909 | -
HMBS: Hydroxymethylbilane synthase | H2O + 4 Porphobilinogen → Hydroxymethylbilane + 4 Ammonium | cytosol | 2.5.1.61, 4.3.1.8 | ABAYE3508 | -
UPP3S: Uroporphyrinogen-III synthase | Hydroxymethylbilane → H2O + Uroporphyrinogen III | cytosol | 4.2.1.75 | ABAYE3507 | -
UPP3MT: Uroporphyrinogen methyltransferase | 2 S-Adenosyl-L-methionine + Uroporphyrinogen III ⇌ 2 S-Adenosyl-L-homocysteine + Dihydrosirohydrochlorin + H+ | cytosol | 2.1.1.107 | ABAYE0758 | -
PC2DHG | Dihydrosirohydrochlorin + H+ + NADP+ → NADPH + Sirohydrochlorin | cytosol | - | ABAYE0758 | -
SHCHF: Sirohydrochlorin ferrochelatase | Fe2+ + Sirohydrochlorin → 3 H+ + Siroheme C42H36FeN4O16 | cytosol | 4.99.1.4 | ABAYE0758 | -
UPPDC1: Uroporphyrinogen decarboxylase (uroporphyrinogen III) | 4 H+ + Uroporphyrinogen III → 4 CO2 + Coproporphyrinogen III | cytosol | 4.1.1.37 | ABAYE1106 | -
CPPPGO2: Oxygen Independent coproporphyrinogen-III oxidase | 2 S-Adenosyl-L-methionine + Coproporphyrinogen III → 2 CO2 + 2 5'-Deoxyadenosine + 2 L-Methionine + Protoporphyrinogen IX | cytosol | 1.3.98.3, 1.3.99.22 | ABAYE3379 | -
FCLT: Ferrochelatase | Fe2+ + Protoporphyrin → 2 H+ + Protoheme C34H30FeN4O4 | cytosol | 4.99.1.1 | ABAYE3393 | -
HEMEOS: Heme O synthase | Farnesyl diphosphate + H2O + Protoheme C34H30FeN4O4 ⇌ Heme O C49H56FeN4O5 + Diphosphate | cytosol | 2.5.1.- | ABAYE1385 | -
CBLAT: Cob(I)alamin adenosyltransferase | ATP C10H12N5O13P3 + Cob(I)alamin + H+ → Adenosylcobalamin + Inorganic triphosphate | cytosol | 2.5.1.17 | ABAYE0605 | -
CBIAT: Cobinamide adenyltransferase | ATP C10H12N5O13P3 + Cobinamide + H+ ⇌ Adenosyl cobinamide + Inorganic triphosphate | cytosol | 2.5.1.17 | ABAYE0605 | -
ADOCBIK: Adenosyl cobinamide kinase | Adenosyl cobinamide + ATP C10H12N5O13P3 → Adenosyl cobinamide phosphate + ADP C10H12N5O10P2 + H+ | cytosol | 2.7.1.156 | ABAYE1994 | -
ACBIPGT: Adenosyl cobinamide phosphate guanyltransferase | Adenosyl cobinamide phosphate + GTP C10H12N5O14P3 + H+ → Adenosine-GDP-cobinamide + Diphosphate | cytosol | 2.7.7.62 | ABAYE1994 | -
ADOCBLS: Adenosylcobalamin 5'-phosphate synthase | Adenosine-GDP-cobinamide + N1-(alpha-D-ribosyl)-5,6-dimethylbenzimidazole → Adenosylcobalamin + GMP C10H12N5O8P + H+ | cytosol | 2.7.8.26 | ABAYE1990 | -
GDOCBIK | Adenosyl cobinamide + GTP C10H12N5O14P3 → Adenosyl cobinamide phosphate + GDP C10H12N5O11P2 + H+ | cytosol | - | ABAYE1994 | -
CYRDAAT: Cob(I)yrinic acid a,c-diamide adenosyltransferase | ATP C10H12N5O13P3 + Cob(I)yrinate a,c diamide + H+ ⇌ Adenosyl cobyrinate diamide + Inorganic triphosphate | cytosol | 2.5.1.17 | ABAYE0605 | -
UPPDC2: Uroporphyrinogen decarboxylase (uroporphyrinogen I) | 4 H+ + Uroporphyrinogen I ⇌ 4 CO2 + Coproporphyrinogen I | cytosol | 4.1.1.37 | ABAYE1106 | -

Genes: ABAYE2976, ABAYE1011, ABAYE2909, ABAYE3508, ABAYE3507, ABAYE0758, ABAYE1106, ABAYE3379, ABAYE3393, ABAYE0605, ABAYE1994, ABAYE1990, ABAYE1385